One subsystem of 168.12 (emmamglass/PATHGENN), a genome-scale metabolic model of Treponema pallidum subsp. pertenue: 8 reactions and 5 genes.
The model file names no subsystems; reactions are grouped by the subsystem or pathway that their identifiers have in BiGG, VMH, KEGG or MetaCyc, so a group may be only a fragment of its pathway.
The model names genes by KEGG entries, such as tpa:TP_0828. These are probably homologs, not this organism's own genes.

1. CoA:apo-[acyl-carrier-protein] pantetheinephosphotransferase, EC 2.7.8.-, 2.7.8.7
   CoA + apo-ACP <-> Adenosine 3-5-bisphosphate + ACP  (cytosol)
   Genes: tpa:TP_0828

2. (R)-Pantoate:NADP+ 2-oxidoreductase, EC 1.1.1.169
   Pantoate + NADP <-> 2-Dehydropantoate + NADPH + H+  (cytosol)
   Genes: sdz:Asd1617_00381

3. ATP:pantothenate 4'-phosphotransferase, EC 2.7.1.33, 2.7.1.34
   Pantetheine + ATP <-> Phosphopantetheine + ADP + H+  (cytosol)
   Genes: tpa:TP_0431

4. Pantetheine-Phosphate Adenylyltransferase, EC 2.7.7.3
   ATP + Phosphopantetheine -> PPi + Dephospho-CoA  (cytosol)
   Genes: tpa:TP_0283

5. Dephospho-Coa Kinase, EC 2.7.1.24
   Dephospho-CoA + ATP -> ADP + CoA + H+  (cytosol)
   Genes: tpa:TP_0296

6. ATP:pantothenate 4'-phosphotransferase, EC 2.7.1.33
   PAN + ATP <-> 4-phosphopantothenate + ADP + H+  (cytosol)
   Genes: tpa:TP_0431

7. ATP:pantothenate 4'-phosphotransferase, EC 2.7.1.33
   N-Pantothenoylcysteine + ATP <-> (R)-4'-Phosphopantothenoyl-L-cysteine + ADP + H+  (cytosol)
   Genes: tpa:TP_0431

8. N-[(R)-4'-Phosphopantothenoyl]-L-cysteine carboxy-lyase, EC 4.1.1.36
   (R)-4'-Phosphopantothenoyl-L-cysteine + H+ -> CO2 + Phosphopantetheine  (cytosol)

Subsystem: Pantothenate and CoA biosynthesis